EL (cumbof/muODE): 4-aminobutanoate degradation III
Organism: an organism or community that the file does not name
4 reactions and 1 gene.

1. Succinate-semialdehyde:NAD+ oxidoreductase (rxn00508_c0), EC 1.2.1.24
   H2O + NAD + 4-Oxobutanoate → 2 H+ + NADH + Succinate  (cytosol)
   Genes: CP001726_1_1834

2. Succinate-semialdehyde:NADP+ oxidoreductase (rxn00509_c0), EC 1.2.1.79
   H2O + NADP + 4-Oxobutanoate → 2 H+ + NADPH + Succinate  (cytosol)
   Genes: CP001726_1_1834

3. 4-hydroxybutanoate:NADP+ oxidoreductase (rxn38971_c0), EC 1.2.1.16
   H+ + NADPH + 4-Oxobutanoate → NADP + 4-Hydroxybutanoate  (cytosol)
   Genes: CP001726_1_1834

4. 4-Hydroxybutanoate:NAD+ oxidoreductase (rxn38972_c0), EC 1.2.1.16
   H+ + NADH + 4-Oxobutanoate ⇌ NAD + 4-Hydroxybutanoate  (cytosol)
   Genes: CP001726_1_1834